Glycerophospholipid metabolism in Methylorubrum populi BJ001
Subsystem of KBase model GCF_000019945.1, a genome-scale metabolic model of Methylorubrum populi BJ001. It holds 105 reactions and 16 genes.
The model file names no subsystems; reactions are grouped by the subsystem or pathway that their identifiers have in BiGG, VMH, KEGG or MetaCyc, so a group may be only a fragment of its pathway.

1. Lysophospholipase L1 (2-acylglycerophosphoethanolamine, n-C16:1) (periplasm), EC 3.1.1.5
   H2O + 1-Acyl-sn-glycero-3-phosphoethanolamine hexadec-9-enoyl ⇌ H+ + Glycerophosphoethanolamine + hexadecenoate  (cytosol)
   Genes: MPOP_RS25100

2. Lysophospholipase L2 (2-acylglycerophosphoethanolamine, n-C12:0), EC 3.1.1.5
   H2O + 2-Acyl-sn-glycero-3-phosphoethanolamine dodecanoyl ⇌ H+ + Glycerophosphoethanolamine + ddca  (cytosol)
   Genes: MPOP_RS25100

3. Lysophospholipase L1 (2-acylglycerophosphoethanolamine, n-C18:1) (periplasm), EC 3.1.1.5
   H2O + L-2-Lysophosphatidylethanolamine ⇌ H+ + Glycerophosphoethanolamine + octadecenoate  (cytosol)
   Genes: MPOP_RS25100

4. Lysophospholipase L2 (2-acylglycerophosphoethanolamine, n-C16:0), EC 3.1.1.5
   H2O + 2-Acyl-sn-glycero-3-phosphoethanolamine (n-C16:0) ⇌ H+ + Palmitate + Glycerophosphoethanolamine  (cytosol)
   Genes: MPOP_RS25100

5. Lysophospholipase L1 (2-acylglycerophosphotidate, n-C16:0) (periplasm), EC 3.1.1.5
   H2O + 1-hexadecanoyl-sn-glycerol 3-phosphate ⇌ 2 H+ + Glycerol-3-phosphate + Palmitate  (cytosol)
   Genes: MPOP_RS25100

6. Lysophospholipase L2 (2-acylglycerophosphotidate, n-C12:0), EC 3.1.1.5
   H2O + 2-dodecanoyl-sn-glycerol 3-phosphate ⇌ 2 H+ + Glycerol-3-phosphate + ddca  (cytosol)
   Genes: MPOP_RS25100

7. Lysophospholipase L1 (2-acylglycerophosphotidate, n-C12:0) (periplasm), EC 3.1.1.5
   H2O + 1-dodecanoyl-sn-glycerol 3-phosphate ⇌ H+ + Glycerol-3-phosphate + ddca  (cytosol)
   Genes: MPOP_RS25100

8. Lysophospholipase L2 (2-acylglycerophosphotidate, n-C18:1), EC 3.1.1.5
   H2O + 2-octadec-11-enoyl-sn-glycerol 3-phosphate ⇌ 2 H+ + Glycerol-3-phosphate + octadecenoate  (cytosol)
   Genes: MPOP_RS25100

9. Lysophospholipase L1 (2-acylglycerophosphotidate, n-C18:1) (periplasm), EC 3.1.1.5
   H2O + 1-octadec-11-enoyl-sn-glycerol 3-phosphate ⇌ 2 H+ + Glycerol-3-phosphate + octadecenoate  (cytosol)
   Genes: MPOP_RS25100

10. sn-Glycerol-3-phosphate:NADP+ 2-oxidoreductase, EC 1.1.1.94
   NADP + Glycerol-3-phosphate ⇌ NADPH + H+ + Glycerone-phosphate  (cytosol)
   Genes: MPOP_RS03510

11. sn-Glycerol-3-phosphate:NAD+ 2-oxidoreductase, EC 1.1.1.8, 1.1.1.94
   NAD + Glycerol-3-phosphate ⇌ NADH + H+ + Glycerone-phosphate  (cytosol)
   Genes: MPOP_RS03510

12. sn-Glycerol-3-phosphate:(acceptor) 2-oxidoreductase, EC 1.1.5.3, 1.1.99.5
   FAD + H+ + Glycerol-3-phosphate ⇌ Glycerone-phosphate + FADH2  (cytosol)
   Genes: glpD [MPOP_RS26370]

13. glycerol-3-phosphate acyltransferase (C18:0), EC 2.3.1.15
   H+ + Glycerol-3-phosphate + Octadecanoyl-ACP → ACP + 1-octadecanoyl-sn-glycerol 3-phosphate  (cytosol)
   Genes: plsY [MPOP_RS17475] and plsX [MPOP_RS10060]

14. Lysophospholipase L1 (2-acylglycerophosphotidate, n-C18:0) (periplasm), EC 3.1.1.5
   H2O + 1-octadecanoyl-sn-glycerol 3-phosphate ⇌ H+ + Glycerol-3-phosphate + ocdca  (cytosol)
   Genes: MPOP_RS25100

15. Phosphatidylglycerol synthase (n-C16:0), EC 2.7.8.5
   Glycerol-3-phosphate + CDP-1,2-dihexadecanoylglycerol ⇌ CMP + Phosphatidylglycerophosphate dihexadecanoyl  (cytosol)
   Genes: pgsA [MPOP_RS14945]

16. phosphatidylglycerol phosphate phosphatase (n-C16:0), EC 3.1.3.27
   H2O + Phosphatidylglycerophosphate dihexadecanoyl → Phosphate + H+ + Phosphatidylglycerol dihexadecanoyl  (cytosol)
   Genes: MPOP_RS07830

17. Phosphatidylglycerol synthase (n-C18:1), EC 2.7.8.5
   Glycerol-3-phosphate + CDP-1,2-dioctadec-11-enoylglycerol ⇌ CMP + Phosphatidylglycerophosphate dioctadec-11-enoyl  (cytosol)
   Genes: pgsA [MPOP_RS14945]

18. phosphatidylglycerol phosphate phosphatase (n-C18:1), EC 3.1.3.27
   H2O + Phosphatidylglycerophosphate dioctadec-11-enoyl → Phosphate + H+ + Phosphatidylglycerol dioctadec-11-enoyl  (cytosol)
   Genes: MPOP_RS07830

19. Lysophospholipase L2 (2-acylglycerophosphotidate, n-C18:0), EC 3.1.1.5
   H2O + 2-octadecanoyl-sn-glycerol 3-phosphate ⇌ 2 H+ + Glycerol-3-phosphate + ocdca  (cytosol)
   Genes: MPOP_RS25100

20. Lysophospholipase L2 (2-acylglycerophosphotidate, n-C16:1), EC 3.1.1.5
   H2O + 2-hexadec-9-enoyl-sn-glycerol 3-phosphate ⇌ 2 H+ + Glycerol-3-phosphate + hexadecenoate  (cytosol)
   Genes: MPOP_RS25100

21. glycerol-3-phosphate acyltransferase (C12:0), EC 2.3.1.15
   Glycerol-3-phosphate + Dodecanoyl-ACP → ACP + 1-dodecanoyl-sn-glycerol 3-phosphate  (cytosol)
   Genes: plsY [MPOP_RS17475] and plsX [MPOP_RS10060]

22. 1-tetradecanoyl-sn-glycerol 3-phosphate O-acyltransferase (n-C12:0), EC 2.3.1.51
   H+ + Dodecanoyl-ACP + 1-dodecanoyl-sn-glycerol 3-phosphate → ACP + 1,2-didodecanoyl-sn-glycerol 3-phosphate  (cytosol)
   Genes: MPOP_RS16900 and MPOP_RS07705

23. CDP-diacylglycerol synthetase (n-C12:0), EC 2.7.7.41
   CTP + 1,2-didodecanoyl-sn-glycerol 3-phosphate ⇌ PPi + H+ + CDP-1,2-didodecanoylglycerol  (cytosol)
   Genes: MPOP_RS10210

24. Phosphatidylserine syntase (n-C12:0), EC 2.7.8.8
   L-Serine + CDP-1,2-didodecanoylglycerol → CMP + 2 H+ + phosphatidylserine didodecanoyl  (cytosol)
   Genes: MPOP_RS26095

25. Phosphatidylserine decarboxylase (n-C12:0), EC 4.1.1.65
   2 H+ + phosphatidylserine didodecanoyl ⇌ CO2 + phosphatidylethanolamine didodecanoyl  (cytosol)
   Genes: MPOP_RS26100

26. Phosphatidylglycerol synthase (n-C12:0), EC 2.7.8.5
   Glycerol-3-phosphate + CDP-1,2-didodecanoylglycerol ⇌ CMP + Phosphatidylglycerophosphate didodecanoyl  (cytosol)
   Genes: pgsA [MPOP_RS14945]

27. phosphatidylglycerol phosphate phosphatase (n-C14:0), EC 3.1.3.27
   H2O + Phosphatidylglycerophosphate didodecanoyl → Phosphate + H+ + Phosphatidylglycerol didodecanoyl  (cytosol)
   Genes: MPOP_RS07830

28. diacylglycerol kinase (n-C12:0), EC 2.7.1.107
   ATP + 1,2-Diacyl-sn-glycerol didodecanoyl ⇌ ADP + 1,2-didodecanoyl-sn-glycerol 3-phosphate  (cytosol)
   Genes: MPOP_RS16955

29. Phosphatidylglycerol synthase (n-C18:0), EC 2.7.8.5
   Glycerol-3-phosphate + CDP-1,2-dioctadecanoylglycerol ⇌ CMP + Phosphatidylglycerophosphate dioctadecanoyl  (cytosol)
   Genes: pgsA [MPOP_RS14945]

30. phosphatidylglycerol phosphate phosphatase (n-C18:0), EC 3.1.3.27
   H2O + Phosphatidylglycerophosphate dioctadecanoyl → Phosphate + H+ + Phosphatidylglycerol dioctadecanoyl  (cytosol)
   Genes: MPOP_RS07830

31. Lysophospholipase L2 (2-acylglycerophosphotidate, n-C16:0), EC 3.1.1.5
   H2O + 2-hexadecanoyl-sn-glycerol 3-phosphate ⇌ 2 H+ + Glycerol-3-phosphate + Palmitate  (cytosol)
   Genes: MPOP_RS25100

32. glycerol-3-phosphate acyltransferase (C14:0), EC 2.3.1.15
   Glycerol-3-phosphate + Myristoyl-ACP → ACP + 1-tetradecanoyl-sn-glycerol 3-phosphate  (cytosol)
   Genes: plsY [MPOP_RS17475] and plsX [MPOP_RS10060]

33. 1-tetradecanoyl-sn-glycerol 3-phosphate O-acyltransferase (n-C14:0), EC 2.3.1.51
   H+ + Myristoyl-ACP + 1-tetradecanoyl-sn-glycerol 3-phosphate → ACP + 1,2-ditetradecanoyl-sn-glycerol 3-phosphate  (cytosol)
   Genes: MPOP_RS16900 and MPOP_RS07705

34. CDP-diacylglycerol synthetase (n-C14:0), EC 2.7.7.41
   CTP + 1,2-ditetradecanoyl-sn-glycerol 3-phosphate ⇌ PPi + H+ + CDP-1,2-ditetradecanoylglycerol  (cytosol)
   Genes: MPOP_RS10210

35. Phosphatidylserine syntase (n-C14:0), EC 2.7.8.8
   L-Serine + CDP-1,2-ditetradecanoylglycerol → CMP + 2 H+ + phosphatidylserine ditetradecanoyl  (cytosol)
   Genes: MPOP_RS26095

36. Phosphatidylserine decarboxylase (n-C14:0), EC 4.1.1.65
   2 H+ + phosphatidylserine ditetradecanoyl ⇌ CO2 + phosphatidylethanolamine ditetradecanoyl  (cytosol)
   Genes: MPOP_RS26100

37. Phosphatidylglycerol synthase (n-C14:0), EC 2.7.8.5
   Glycerol-3-phosphate + CDP-1,2-ditetradecanoylglycerol ⇌ CMP + Phosphatidylglycerophosphate ditetradecanoyl  (cytosol)
   Genes: pgsA [MPOP_RS14945]

38. phosphatidylglycerol phosphate phosphatase (n-C14:0), EC 3.1.3.27
   H2O + Phosphatidylglycerophosphate ditetradecanoyl → Phosphate + H+ + Phosphatidylglycerol ditetradecanoyl  (cytosol)
   Genes: MPOP_RS07830

39. diacylglycerol kinase (n-C14:0), EC 2.7.1.107
   ATP + 1,2-Diacyl-sn-glycerol ditetradecanoyl ⇌ ADP + 1,2-ditetradecanoyl-sn-glycerol 3-phosphate  (cytosol)
   Genes: MPOP_RS16955

40. Lysophospholipase L1 (2-acylglycerophosphotidate, n-C14:0) (periplasm), EC 3.1.1.5
   H2O + 1-tetradecanoyl-sn-glycerol 3-phosphate ⇌ H+ + Glycerol-3-phosphate + Myristic acid  (cytosol)
   Genes: MPOP_RS25100

41. glycerol-3-phosphate acyltransferase (C18:1), EC 2.3.1.15
   2 H+ + Glycerol-3-phosphate + Octadecenoyl-ACP → ACP + 1-octadec-11-enoyl-sn-glycerol 3-phosphate  (cytosol)
   Genes: plsY [MPOP_RS17475] and plsX [MPOP_RS10060]

42. 1-octadec-7-enoyl-sn-glycerol 3-phosphate O-acyltransferase (n-C18:1), EC 2.3.1.51
   H+ + Octadecenoyl-ACP + 1-octadec-11-enoyl-sn-glycerol 3-phosphate → ACP + 1,2-dioctadec-11-enoyl-sn-glycerol 3-phosphate  (cytosol)
   Genes: MPOP_RS16900 and MPOP_RS07705

43. diacylglycerol kinase (n-C18:1), EC 2.7.1.107
   ATP + 1,2-Diacyl-sn-glycerol dioctadec-11-enoyl ⇌ ADP + 1,2-dioctadec-11-enoyl-sn-glycerol 3-phosphate  (cytosol)
   Genes: MPOP_RS16955

44. CDP-diacylglycerol synthetase (n-C18:1), EC 2.7.7.41
   CTP + 1,2-dioctadec-11-enoyl-sn-glycerol 3-phosphate ⇌ PPi + H+ + CDP-1,2-dioctadec-11-enoylglycerol  (cytosol)
   Genes: MPOP_RS10210

45. Phosphatidylserine syntase (n-C18:1), EC 2.7.8.8
   L-Serine + CDP-1,2-dioctadec-11-enoylglycerol → CMP + 2 H+ + phosphatidylserine dioctadec-11-enoyl  (cytosol)
   Genes: MPOP_RS26095

46. Phosphatidylserine decarboxylase (n-C18:1), EC 4.1.1.65
   2 H+ + phosphatidylserine dioctadec-11-enoyl ⇌ CO2 + phosphatidylethanolamine dioctadec-11-enoyl  (cytosol)
   Genes: MPOP_RS26100

47. Phosphatidylglycerol synthase (n-C14:1), EC 2.7.8.5
   Glycerol-3-phosphate + CDP-1,2-ditetradec-7-enoylglycerol ⇌ CMP + Phosphatidylglycerophosphate ditetradec-7-enoyl  (cytosol)
   Genes: pgsA [MPOP_RS14945]

48. phosphatidylglycerol phosphate phosphatase (n-C14:1), EC 3.1.3.27
   H2O + Phosphatidylglycerophosphate ditetradec-7-enoyl → Phosphate + H+ + Phosphatidylglycerol ditetradec-7-enoyl  (cytosol)
   Genes: MPOP_RS07830

49. Lysophospholipase L2 (2-acylglycerophosphotidate, n-C14:0), EC 3.1.1.5
   H2O + 2-tetradecanoyl-sn-glycerol 3-phosphate ⇌ 2 H+ + Glycerol-3-phosphate + Myristic acid  (cytosol)
   Genes: MPOP_RS25100

50. glycerol-3-phosphate acyltransferase (C14:1), EC 2.3.1.15
   2 H+ + Glycerol-3-phosphate + Tetradecenoyl-ACP → ACP + 1-tetradec-7-enoyl-sn-glycerol 3-phosphate  (cytosol)
   Genes: plsY [MPOP_RS17475] and plsX [MPOP_RS10060]

51. Lysophospholipase L1 (2-acylglycerophosphotidate, n-C14:1) (periplasm), EC 3.1.1.5
   H2O + 1-tetradec-7-enoyl-sn-glycerol 3-phosphate → 2 H+ + Glycerol-3-phosphate + tetradecenoate  (cytosol)
   Genes: MPOP_RS25100

52. glycerol-3-phosphate acyltransferase (C16:1), EC 2.3.1.15
   2 H+ + Glycerol-3-phosphate + Hexadecenoyl-ACP → ACP + 1-hexadec-9-enoyl-sn-glycerol 3-phosphate  (cytosol)
   Genes: plsY [MPOP_RS17475] and plsX [MPOP_RS10060]

53. 1-hexadec-7-enoyl-sn-glycerol 3-phosphate O-acyltransferase (n-C16:1), EC 2.3.1.51
   H+ + Hexadecenoyl-ACP + 1-hexadec-9-enoyl-sn-glycerol 3-phosphate → ACP + 1,2-dihexadec-9-enoyl-sn-glycerol 3-phosphate  (cytosol)
   Genes: MPOP_RS16900 and MPOP_RS07705

54. CDP-diacylglycerol synthetase (n-C16:1), EC 2.7.7.41
   CTP + 1,2-dihexadec-9-enoyl-sn-glycerol 3-phosphate ⇌ PPi + H+ + CDP-1,2-dihexadec-9-enoylglycerol  (cytosol)
   Genes: MPOP_RS10210

55. Phosphatidylserine syntase (n-C16:1), EC 2.7.8.8
   L-Serine + CDP-1,2-dihexadec-9-enoylglycerol → CMP + 2 H+ + phosphatidylserine dihexadec-9-enoyl  (cytosol)
   Genes: MPOP_RS26095

56. Phosphatidylserine decarboxylase (n-C16:1), EC 4.1.1.65
   2 H+ + phosphatidylserine dihexadec-9-enoyl ⇌ CO2 + phosphatidylethanolamine dihexadec-9enoyl  (cytosol)
   Genes: MPOP_RS26100

57. Phosphatidylglycerol synthase (n-C16:1), EC 2.7.8.5
   Glycerol-3-phosphate + CDP-1,2-dihexadec-9-enoylglycerol ⇌ CMP + Phosphatidylglycerophosphate dihexadec-9-enoyl  (cytosol)
   Genes: pgsA [MPOP_RS14945]

58. phosphatidylglycerol phosphate phosphatase (n-C16:1), EC 3.1.3.27
   H2O + Phosphatidylglycerophosphate dihexadec-9-enoyl → Phosphate + H+ + Phosphatidylglycerol dihexadec-9-enoyl  (cytosol)
   Genes: MPOP_RS07830

59. diacylglycerol kinase (n-C16:1), EC 2.7.1.107
   ATP + 1,2-Diacyl-sn-glycerol dihexadec-9-enoyl ⇌ ADP + 1,2-dihexadec-9-enoyl-sn-glycerol 3-phosphate  (cytosol)
   Genes: MPOP_RS16955

60. Lysophospholipase L1 (2-acylglycerophosphotidate, n-C16:1) (periplasm), EC 3.1.1.5
   H2O + 1-hexadec-9-enoyl-sn-glycerol 3-phosphate ⇌ 2 H+ + Glycerol-3-phosphate + hexadecenoate  (cytosol)
   Genes: MPOP_RS25100

61. glycerol-3-phosphate acyltransferase (C16:0), EC 2.3.1.15
   2 H+ + Glycerol-3-phosphate + Palmitoyl-ACP → ACP + 1-hexadecanoyl-sn-glycerol 3-phosphate  (cytosol)
   Genes: plsY [MPOP_RS17475] and plsX [MPOP_RS10060]

62. 1-hexadecanoyl-sn-glycerol 3-phosphate O-acyltransferase (n-C16:0), EC 2.3.1.51
   H+ + Palmitoyl-ACP + 1-hexadecanoyl-sn-glycerol 3-phosphate → ACP + 1,2-dihexadecanoyl-sn-glycerol 3-phosphate  (cytosol)
   Genes: MPOP_RS16900 and MPOP_RS07705

63. diacylglycerol kinase (n-C16:0), EC 2.7.1.107
   ATP + 1,2-Diacyl-sn-glycerol dihexadecanoyl ⇌ ADP + 1,2-dihexadecanoyl-sn-glycerol 3-phosphate  (cytosol)
   Genes: MPOP_RS16955

64. CDP-diacylglycerol synthetase (n-C16:0), EC 2.7.7.41
   CTP + 1,2-dihexadecanoyl-sn-glycerol 3-phosphate ⇌ PPi + H+ + CDP-1,2-dihexadecanoylglycerol  (cytosol)
   Genes: MPOP_RS10210

65. Phosphatidylserine syntase (n-C16:0), EC 2.7.8.8
   L-Serine + CDP-1,2-dihexadecanoylglycerol → CMP + 2 H+ + phosphatidylserine dihexadecanoyl  (cytosol)
   Genes: MPOP_RS26095

66. Phosphatidylserine decarboxylase (n-C16:0), EC 4.1.1.65
   2 H+ + phosphatidylserine dihexadecanoyl ⇌ CO2 + phosphatidylethanolamine dihexadecanoyl  (cytosol)
   Genes: MPOP_RS26100

67. Lysophospholipase L1 (2-acylglycerophosphoglycerol, n-C16:1) (periplasm), EC 3.1.1.5
   H2O + 1-Acyl-sn-glycero-3-phosphoglycerol hexadec-9-enoyl ⇌ H+ + Glycerophosphoglycerol + hexadecenoate  (cytosol)
   Genes: MPOP_RS25100

68. Glycerophosphodiester phosphodiesterase (Glycerophosphoglycerol), EC 3.1.4.46
   H2O + Glycerophosphoglycerol → H+ + Glycerol-3-phosphate + Glycerol  (cytosol)
   Genes: MPOP_RS22485

69. Lysophospholipase L2 (2-acylglycerophosphoglycerol, n-C12:0), EC 3.1.1.5
   H2O + 2-Acyl-sn-glycero-3-phosphoglycerol dodecanoyl ⇌ H+ + ddca + Glycerophosphoglycerol  (cytosol)
   Genes: MPOP_RS25100

70. Lysophospholipase L1 (2-acylglycerophosphoethanolamine, n-C12:0) (periplasm), EC 3.1.1.5
   H2O + 1-Acyl-sn-glycero-3-phosphoethanolamine dodecanoyl ⇌ H+ + Glycerophosphoethanolamine + ddca  (cytosol)
   Genes: MPOP_RS25100

71. Lysophospholipase L2 (2-acylglycerophosphoethanolamine, n-C18:1), EC 3.1.1.5
   H2O + 2-Acyl-sn-glycero-3-phosphoethanolamine octadec-11-enoyl ⇌ H+ + Glycerophosphoethanolamine + octadecenoate  (cytosol)
   Genes: MPOP_RS25100

72. Lysophospholipase L2 (2-acylglycerophosphoethanolamine, n-C14:0), EC 3.1.1.5
   H2O + 2-Acyl-sn-glycero-3-phosphoethanolamine tetradecanoyl ⇌ H+ + Glycerophosphoethanolamine + Myristic acid  (cytosol)
   Genes: MPOP_RS25100

73. Lysophospholipase L2 (2-acylglycerophosphoethanolamine, n-C18:0), EC 3.1.1.5
   H2O + 2-Acyl-sn-glycero-3-phosphoethanolamine (n-C18:0) ⇌ H+ + Glycerophosphoethanolamine + ocdca  (cytosol)
   Genes: MPOP_RS25100

74. Lysophospholipase L1 (2-acylglycerophosphoethanolamine, n-C14:0) (periplasm), EC 3.1.1.5
   H2O + 1-Acyl-sn-glycero-3-phosphoethanolamine tetradecanoyl ⇌ H+ + Glycerophosphoethanolamine + Myristic acid  (cytosol)
   Genes: MPOP_RS25100

75. sn-Glycero-3-phosphoethanolamine glycerophosphohydrolase, EC 3.1.4.2, 3.1.4.46
   H2O + Glycerophosphoethanolamine → H+ + Glycerol-3-phosphate + Aminoethanol  (cytosol)
   Genes: MPOP_RS22485

76. ethanolamine ammonia-lyase (acetaldehyde-forming), EC 4.3.1.7
   Aminoethanol → NH3 + Acetaldehyde  (cytosol)
   Genes: MPOP_RS09535 or eutC [MPOP_RS09540]

77. Lysophospholipase L1 (2-acylglycerophosphoethanolamine, n-C16:0) (periplasm), EC 3.1.1.5
   H2O + 1-Acyl-sn-glycero-3-phosphoethanolamine hexadecanoyl ⇌ H+ + Palmitate + Glycerophosphoethanolamine  (cytosol)
   Genes: MPOP_RS25100

78. Lysophospholipase L1 (2-acylglycerophosphoglycerol, n-C16:0) (periplasm), EC 3.1.1.5
   H2O + 1-Acyl-sn-glycero-3-phosphoglycerol hexadecanoyl ⇌ H+ + Palmitate + Glycerophosphoglycerol  (cytosol)
   Genes: MPOP_RS25100

79. Lysophospholipase L2 (2-acylglycerophosphoglycerol, n-C16:0), EC 3.1.1.5
   H2O + 2-Acyl-sn-glycero-3-phosphoglycerol hexadecanoyl ⇌ H+ + Palmitate + Glycerophosphoglycerol  (cytosol)
   Genes: MPOP_RS25100

80. Lysophospholipase L1 (2-acylglycerophosphoglycerol, n-C18:0) (periplasm), EC 3.1.1.5
   H2O + 1-Acyl-sn-glycero-3-phosphoglycerol octadecanoyl ⇌ H+ + ocdca + Glycerophosphoglycerol  (cytosol)
   Genes: MPOP_RS25100

81. Lysophospholipase L2 (2-acylglycerophosphoglycerol, n-C18:0), EC 3.1.1.5
   H2O + 2-Acyl-sn-glycero-3-phosphoglycerol octadecanoyl ⇌ H+ + ocdca + Glycerophosphoglycerol  (cytosol)
   Genes: MPOP_RS25100

82. Lysophospholipase L1 (2-acylglycerophosphoglycerol, n-C14:1) (periplasm), EC 3.1.1.5
   H2O + 1-Acyl-sn-glycero-3-phosphoglycerol tetradec-7-enoyl ⇌ H+ + Glycerophosphoglycerol + tetradecenoate  (cytosol)
   Genes: MPOP_RS25100

83. Lysophospholipase L2 (2-acylglycerophosphoglycerol, n-C14:0), EC 3.1.1.5
   H2O + 2-Acyl-sn-glycero-3-phosphoglycerol tetradecanoyl ⇌ H+ + Glycerophosphoglycerol + Myristic acid  (cytosol)
   Genes: MPOP_RS25100

84. Lysophospholipase L2 (2-acylglycerophosphoglycerol, n-C18:1), EC 3.1.1.5
   H2O + 2-Acyl-sn-glycero-3-phosphoglycerol octadec-11-enoyl ⇌ H+ + Glycerophosphoglycerol + octadecenoate  (cytosol)
   Genes: MPOP_RS25100

85. Lysophospholipase L1 (2-acylglycerophosphoglycerol, n-C12:0) (periplasm), EC 3.1.1.5
   H2O + 1-Acyl-sn-glycero-3-phosphoglycerol dodecanoyl ⇌ H+ + ddca + Glycerophosphoglycerol  (cytosol)
   Genes: MPOP_RS25100

86. Lysophospholipase L1 (2-acylglycerophosphoglycerol, n-C14:0) (periplasm), EC 3.1.1.5
   H2O + 1-Acyl-sn-glycero-3-phosphoglycerol tetradecanoyl ⇌ H+ + Glycerophosphoglycerol + Myristic acid  (cytosol)
   Genes: MPOP_RS25100

87. Lysophospholipase L1 (2-acylglycerophosphoglycerol, n-C18:1) (periplasm), EC 3.1.1.5
   H2O + 1-Acyl-sn-glycero-3-phosphoglycerol octadec-11-enoyl ⇌ H+ + Glycerophosphoglycerol + octadecenoate  (cytosol)
   Genes: MPOP_RS25100

88. Lysophospholipase L2 (2-acylglycerophosphoglycerol, n-C16:1), EC 3.1.1.5
   H2O + 2-Acyl-sn-glycero-3-phosphoglycerol hexadec-9-enoyl ⇌ H+ + Glycerophosphoglycerol + hexadecenoate  (cytosol)
   Genes: MPOP_RS25100

89. Lysophospholipase L2 (2-acylglycerophosphoethanolamine, n-C16:1), EC 3.1.1.5
   H2O + 2-Acyl-sn-glycero-3-phosphoethanolamine hexadec-9-enoyl ⇌ H+ + Glycerophosphoethanolamine + hexadecenoate  (cytosol)
   Genes: MPOP_RS25100

90. Lysophospholipase L1 (2-acylglycerophosphoethanolamine, n-C14:1) (periplasm), EC 3.1.1.5
   H2O + 1-Acyl-sn-glycero-3-phosphoethanolamine tetradec-7-enoyl ⇌ H+ + Glycerophosphoethanolamine + tetradecenoate  (cytosol)
   Genes: MPOP_RS25100

91. 1-tetradec-7-enoyl-sn-glycerol 3-phosphate O-acyltransferase (n-C14:1), EC 2.3.1.51
   H+ + Tetradecenoyl-ACP + 1-tetradec-7-enoyl-sn-glycerol 3-phosphate → ACP + 1,2-ditetradec-7-enoyl-sn-glycerol 3-phosphate  (cytosol)
   Genes: MPOP_RS16900 and MPOP_RS07705

92. diacylglycerol kinase (n-C14:1), EC 2.7.1.107
   ATP + 1,2-Diacyl-sn-glycerol ditetradec-7-enoyl ⇌ ADP + 1,2-ditetradec-7-enoyl-sn-glycerol 3-phosphate  (cytosol)
   Genes: MPOP_RS16955

93. CDP-diacylglycerol synthetase (n-C14:1), EC 2.7.7.41
   CTP + 1,2-ditetradec-7-enoyl-sn-glycerol 3-phosphate ⇌ PPi + H+ + CDP-1,2-ditetradec-7-enoylglycerol  (cytosol)
   Genes: MPOP_RS10210

94. Phosphatidylserine syntase (n-C14:1), EC 2.7.8.8
   L-Serine + CDP-1,2-ditetradec-7-enoylglycerol → CMP + 2 H+ + phosphatidylserine ditetradec-7-enoyl  (cytosol)
   Genes: MPOP_RS26095

95. Phosphatidylserine decarboxylase (n-C14:1), EC 4.1.1.65
   2 H+ + phosphatidylserine ditetradec-7-enoyl ⇌ CO2 + phosphatidylethanolamine ditetradec-7-enoyl  (cytosol)
   Genes: MPOP_RS26100

96. 1-octadecanoyl-sn-glycerol 3-phosphate O-acyltransferase (n-C18:0), EC 2.3.1.51
   2 H+ + Octadecanoyl-ACP + 1-octadecanoyl-sn-glycerol 3-phosphate → ACP + 1,2-dioctadecanoyl-sn-glycerol 3-phosphate  (cytosol)
   Genes: MPOP_RS16900 and MPOP_RS07705

97. CDP-diacylglycerol synthetase (n-C18:0), EC 2.7.7.41
   CTP + 1,2-dioctadecanoyl-sn-glycerol 3-phosphate ⇌ PPi + H+ + CDP-1,2-dioctadecanoylglycerol  (cytosol)
   Genes: MPOP_RS10210

98. Phosphatidylserine syntase (n-C18:0), EC 2.7.8.8
   L-Serine + CDP-1,2-dioctadecanoylglycerol → CMP + 2 H+ + phosphatidylserine dioctadecanoyl  (cytosol)
   Genes: MPOP_RS26095

99. Phosphatidylserine decarboxylase (n-C18:0), EC 4.1.1.65
   2 H+ + phosphatidylserine dioctadecanoyl ⇌ CO2 + phosphatidylethanolamine dioctadecanoyl  (cytosol)
   Genes: MPOP_RS26100

100. diacylglycerol kinase (n-C18:0), EC 2.7.1.107
   ATP + 1,2-Diacyl-sn-glycerol dioctadecanoyl ⇌ ADP + 1,2-dioctadecanoyl-sn-glycerol 3-phosphate  (cytosol)
   Genes: MPOP_RS16955

101. sn-Glycero-3-phosphocholine glycerophosphohydrolase, EC 3.1.4.2, 3.1.4.46
   H2O + Glycerophosphocholine → H+ + Glycerol-3-phosphate + Choline  (cytosol)
   Genes: MPOP_RS22485

102. Lysophospholipase L2 (2-acylglycerophosphoglycerol, n-C14:1), EC 3.1.1.5
   H2O + 2-Acyl-sn-glycero-3-phosphoglycerol tetradec-7-enoyl → H+ + Glycerophosphoglycerol + tetradecenoate  (cytosol)
   Genes: MPOP_RS25100

103. Lysophospholipase L2 (2-acylglycerophosphoethanolamine, n-C14:1), EC 3.1.1.5
   H2O + 2-Acyl-sn-glycero-3-phosphoethanolamine tetradec-7-enoyl → H+ + Glycerophosphoethanolamine + tetradecenoate  (cytosol)
   Genes: MPOP_RS25100

104. Lysophospholipase L1 (2-acylglycerophosphoethanolamine, n-C18:0) (periplasm), EC 3.1.1.5
   H2O + H+ + L-2-Lysophosphatidylethanolamine → Glycerophosphoethanolamine + ocdca  (cytosol)
   Genes: MPOP_RS25100

105. Lysophospholipase L2 (2-acylglycerophosphotidate, n-C14:1), EC 3.1.1.5
   H2O + 2-tetradec-7-enoyl-sn-glycerol 3-phosphate → 2 H+ + Glycerol-3-phosphate + tetradecenoate  (cytosol)
   Genes: MPOP_RS25100

Genes: MPOP_RS25100, MPOP_RS16900, MPOP_RS07705, MPOP_RS09535, eutC, MPOP_RS16955, MPOP_RS10210, MPOP_RS26095, MPOP_RS22485, MPOP_RS26100, MPOP_RS07830, MPOP_RS03510, plsY, plsX, pgsA, glpD